Cardiolipin Biosynthesis CL(i-15:0/23:0/23:0/i-24:0) (SMP0345173)

Organism: Mus musculus
Category: Metabolite Pathway / Metabolic

Summary:
Cardiolipin (CL) is an important component of the inner mitochondrial membrane where it constitutes about 20% of the total lipid composition. It is essential for the optimal function of numerous enzymes that are involved in mitochondrial energy metabolism (Wikipedia). Cardiolipin biosynthesis occurs mainly in the mitochondria, but there also exists an alternative synthesis route for CDP-diacylglycerol that takes place in the endoplasmic reticulum. This second route may supplement this pathway. All membrane-localized enzymes are coloured dark green in the image. First, dihydroxyacetone phosphate (or glycerone phosphate) from glycolysis is used by the cytosolic enzyme glycerol-3-phosphate dehydrogenase [NAD(+)] to synthesize sn-glycerol 3-phosphate. Second, the mitochondrial outer membrane enzyme glycerol-3-phosphate acyltransferase esterifies an acyl-group to the sn-1 position of sn-glycerol 3-phosphate to form 1-acyl-sn-glycerol 3-phosphate (lysophosphatidic acid or LPA). Third, the enzyme 1-acyl-sn-glycerol-3-phosphate acyltransferase converts LPA into phosphatidic acid (PA or 1,2-diacyl-sn-glycerol 3-phosphate) by esterifying an acyl-group to the sn-2 position of the glycerol backbone. PA is then transferred to the inner mitochondrial membrane to continue cardiolipin synthesis. Fourth, magnesium-dependent phosphatidate cytidylyltransferase catalyzes the conversion of PA into CDP-diacylglycerol. Fifth, CDP-diacylglycerol--glycerol-3-phosphate 3-phosphatidyltransferase synthesizes phosphatidylglycerophosphate (PGP). Sixth, phosphatidylglycerophosphatase and protein-tyrosine phosphatase dephosphorylates PGP to form phosphatidylglycerol (PG). Last, cardiolipin synthase catalyzes the synthesis of cardiolipin by transferring a phosphatidyl group from a second CDP-diacylglycerol to PG. It requires a divalent metal cation cofactor.

References:
PMID 3027100, PMID 3755721, PMID 3015943, PMID 1721057, PMID 16682971, PMID 16141072